Genome-scale model of Yarrowia lipolytica W29 (yhong075-sketch/iyali26_gem): Transport, ER to Golgi
Organism: Yarrowia lipolytica
40 reactions.

1. ceramide-2' (sphinganine:n-C24:0OH) transport (R826)
   ceramide-2'-(C24) [endoplasmic reticulum] <-> ceramide-2'-(C24) [Golgi apparatus]

2. ceramide-2' (sphinganine:n-C26:0OH) transport (R827)
   ceramide-2'-(C26) [endoplasmic reticulum] <-> ceramide-2'-(C26) [Golgi apparatus]

3. ceramide-3 (Phytosphingosine:n-C24:0OH) transport (R828)
   ceramide-3-(C24) [endoplasmic reticulum] <-> ceramide-3-(C24) [Golgi apparatus]

4. ceramide-3 (Phytosphingosine:n-C26:0OH) transport (R829)
   ceramide-3-(C26) [endoplasmic reticulum] <-> ceramide-3-(C26) [Golgi apparatus]

5. ceramide transport (R1034)
   ceramide-1-(C24) [Golgi apparatus] <-> ceramide-1-(C24) [endoplasmic reticulum]

6. ceramide transport (R1035)
   ceramide-2-(C24) [Golgi apparatus] <-> ceramide-2-(C24) [endoplasmic reticulum]

7. ceramide transport (R1036)
   ceramide-4-(C24) [Golgi apparatus] <-> ceramide-4-(C24) [endoplasmic reticulum]

8. ceramide transport (R1037)
   ceramide-1-(C26) [Golgi apparatus] <-> ceramide-1-(C26) [endoplasmic reticulum]

9. ceramide transport (R1038)
   ceramide-2-(C26) [Golgi apparatus] <-> ceramide-2-(C26) [endoplasmic reticulum]

10. ceramide transport (R1039)
   ceramide-4-(C26) [Golgi apparatus] <-> ceramide-4-(C26) [endoplasmic reticulum]

11. IPC transport (R1179)
   inositol-P-ceramide A (C24) [Golgi apparatus] <-> inositol-P-ceramide A (C24) [endoplasmic reticulum]

12. IPC transport (R1180)
   inositol-P-ceramide B (C24) [Golgi apparatus] <-> inositol-P-ceramide B (C24) [endoplasmic reticulum]

13. IPC transport (R1181)
   inositol-P-ceramide B' (C24) [Golgi apparatus] <-> inositol-P-ceramide B' (C24) [endoplasmic reticulum]

14. IPC transport (R1182)
   inositol-P-ceramide C (C24) [Golgi apparatus] <-> inositol-P-ceramide C (C24) [endoplasmic reticulum]

15. IPC transport (R1183)
   inositol-P-ceramide D (C24) [Golgi apparatus] <-> inositol-P-ceramide D (C24) [endoplasmic reticulum]

16. IPC transport (R1184)
   inositol-P-ceramide A (C26) [Golgi apparatus] <-> inositol-P-ceramide A (C26) [endoplasmic reticulum]

17. IPC transport (R1185)
   inositol-P-ceramide B (C26) [Golgi apparatus] <-> inositol-P-ceramide B (C26) [endoplasmic reticulum]

18. IPC transport (R1186)
   inositol-P-ceramide B' (C26) [Golgi apparatus] <-> inositol-P-ceramide B' (C26) [endoplasmic reticulum]

19. IPC transport (R1187)
   inositol-P-ceramide C (C26) [Golgi apparatus] <-> inositol-P-ceramide C (C26) [endoplasmic reticulum]

20. IPC transport (R1188)
   inositol-P-ceramide D (C26) [Golgi apparatus] <-> inositol-P-ceramide D (C26) [endoplasmic reticulum]

21. M(IP)2C transport (R1238)
   inositol phosphomannosylinositol phosphoceramide A (C24) [Golgi apparatus] <-> inositol phosphomannosylinositol phosphoceramide A (C24) [endoplasmic reticulum]

22. M(IP)2C transport (R1239)
   inositol phosphomannosylinositol phosphoceramide B (C24) [Golgi apparatus] <-> inositol phosphomannosylinositol phosphoceramide B (C24) [endoplasmic reticulum]

23. M(IP)2C transport (R1240)
   inositol phosphomannosylinositol phosphoceramide B' (C24) [Golgi apparatus] <-> inositol phosphomannosylinositol phosphoceramide B' (C24) [endoplasmic reticulum]

24. M(IP)2C transport (R1241)
   inositol phosphomannosylinositol phosphoceramide C (C24) [Golgi apparatus] <-> inositol phosphomannosylinositol phosphoceramide C (C24) [endoplasmic reticulum]

25. M(IP)2C transport (R1242)
   inositol phosphomannosylinositol phosphoceramide D (C24) [Golgi apparatus] <-> inositol phosphomannosylinositol phosphoceramide D (C24) [endoplasmic reticulum]

26. M(IP)2C transport (R1243)
   inositol phosphomannosylinositol phosphoceramide A (C26) [Golgi apparatus] <-> inositol phosphomannosylinositol phosphoceramide A (C26) [endoplasmic reticulum]

27. M(IP)2C transport (R1244)
   inositol phosphomannosylinositol phosphoceramide B (C26) [Golgi apparatus] <-> inositol phosphomannosylinositol phosphoceramide B (C26) [endoplasmic reticulum]

28. M(IP)2C transport (R1245)
   inositol phosphomannosylinositol phosphoceramide B' (C26) [Golgi apparatus] <-> inositol phosphomannosylinositol phosphoceramide B' (C26) [endoplasmic reticulum]

29. M(IP)2C transport (R1246)
   inositol phosphomannosylinositol phosphoceramide C (C26) [Golgi apparatus] <-> inositol phosphomannosylinositol phosphoceramide C (C26) [endoplasmic reticulum]

30. M(IP)2C transport (R1247)
   inositol phosphomannosylinositol phosphoceramide D (C26) [Golgi apparatus] <-> inositol phosphomannosylinositol phosphoceramide D (C26) [endoplasmic reticulum]

31. MIPC transport (R1253)
   mannosylinositol phosphorylceramide A (C24) [Golgi apparatus] <-> mannosylinositol phosphorylceramide A (C24) [endoplasmic reticulum]

32. MIPC transport (R1254)
   mannosylinositol phosphorylceramide B (C24) [Golgi apparatus] <-> mannosylinositol phosphorylceramide B (C24) [endoplasmic reticulum]

33. MIPC transport (R1255)
   mannosylinositol phosphorylceramide B' (C24) [Golgi apparatus] <-> mannosylinositol phosphorylceramide B' (C24) [endoplasmic reticulum]

34. MIPC transport (R1256)
   mannosylinositol phosphorylceramide C (C24) [Golgi apparatus] <-> mannosylinositol phosphorylceramide C (C24) [endoplasmic reticulum]

35. MIPC transport (R1257)
   mannosylinositol phosphorylceramide D (C24) [Golgi apparatus] <-> mannosylinositol phosphorylceramide D (C24) [endoplasmic reticulum]

36. MIPC transport (R1258)
   mannosylinositol phosphorylceramide A (C26) [Golgi apparatus] <-> mannosylinositol phosphorylceramide A (C26) [endoplasmic reticulum]

37. MIPC transport (R1259)
   mannosylinositol phosphorylceramide B (C26) [Golgi apparatus] <-> mannosylinositol phosphorylceramide B (C26) [endoplasmic reticulum]

38. MIPC transport (R1260)
   mannosylinositol phosphorylceramide B' (C26) [Golgi apparatus] <-> mannosylinositol phosphorylceramide B' (C26) [endoplasmic reticulum]

39. MIPC transport (R1261)
   mannosylinositol phosphorylceramide C (C26) [Golgi apparatus] <-> mannosylinositol phosphorylceramide C (C26) [endoplasmic reticulum]

40. MIPC transport (R1262)
   mannosylinositol phosphorylceramide D (C26) [Golgi apparatus] <-> mannosylinositol phosphorylceramide D (C26) [endoplasmic reticulum]